Hyaluronan metabolism in Streptococcus pneumoniae NorthCarolina6A 23
Subsystem of AGORA2 Streptococcus pneumoniae NorthCarolina6A 23, a genome-scale metabolic model of Streptococcus pneumoniae NorthCarolina6A 23, version 2.01. It holds 3 reactions.

reaction | equation | compartment | EC | gene rule | PMID
GLCAASE8e: beta-glucuronidase, hyaluronan degradation | H2O + hyaluronan => D-glucuronate + hyaluronan degradation product 1 | extracellular space | 3.2.1.31 | - | -
NACHEX27e: beta-N-acetylhexosaminidase, hyaluronan degradation | H2O + hyaluronan degradation product 1 => N-acetyl-D-glucosamine + hyaluronan biosynthesis, precursor 1 | extracellular space | 3.2.1.52 | - | -
GLCAASE9e: beta-glucuronidase, hyaluronan degradation | 2 H2O + hyaluronan biosynthesis, precursor 1 => N-acetyl-D-glucosamine + D-glucuronate | extracellular space | 3.2.1.31 | - | -